One subsystem of SRR9274929.asm1 (Gibbons-Lab/2021_microbiome_course_data), a genome-scale metabolic model of an organism or community that the file does not name: 6 reactions and 4 genes.
The model file names no subsystems; reactions are grouped by the subsystem or pathway that their identifiers have in BiGG, VMH, KEGG or MetaCyc, so a group may be only a fragment of its pathway.

reaction | equation | compartment | EC | gene rule | PMID
Iron transport from ferric dicitrate via ABC system  periplasm | ATP [cytosol] + Fe(III)dicitrate [periplasm] + H2O [cytosol] → ADP [cytosol] + Fe(III)dicitrate [cytosol] + H+ [cytosol] + Phosphate [cytosol] | several | - | k141_1025_35 or (k141_1325_2 and k141_1613_1) | -
Ferric dicitrate chelation | 2 Citrate + Iron (Fe3+) ⇌ Fe(III)dicitrate | cytosol | - | none (spontaneous) | -
Ferrypioverdine  Pputida specific  Ton dependent transport | Ferrypyoverdine P putida KT2440 specific [extracellular space] + H+ [periplasm] → Ferrypyoverdine P putida KT2440 specific [periplasm] + H+ [cytosol] | several | - | - | -
Ferrypyoverdine  dissociation reduction  Pputida specific | 2 Ferrypyoverdine P putida KT2440 specific + Reduced pyrroloquinoline-quinone ⇌ 2 Fe2+ + 2 H+ + Pyrroloquinoline-quinone + 2 Pyoverdine P putida specific | periplasm | - | - | -
Pyoverdine export system | ATP [cytosol] + H2O [cytosol] + Pyoverdine P putida specific [periplasm] → ADP [cytosol] + H+ [cytosol] + Phosphate [cytosol] + Pyoverdine P putida specific [extracellular space] | several | - | k141_594_54 | -
Ferripyoverdine complex formation  P putida KT2440 specific | Iron (Fe3+) + Pyoverdine P putida specific ⇌ Ferrypyoverdine P putida KT2440 specific | extracellular space | - | none (spontaneous) | -

Genes: k141_1025_35, k141_1325_2, k141_1613_1, k141_594_54

Subsystem: Iron uptake and metabolism